Exchange and demand reactions in Alistipes sp. UBA936
Subsystem of 1946016.0 (lanl/friendlyNets), a genome-scale metabolic model of Alistipes sp. UBA936. It holds 64 reactions.

Boundary reactions, extracellular space, both ways: H+; Adenosine; Urea; Pb; Deoxyuridine; PPi; Cd2+; Cbl; Inosine; Cytidine; Ca2+; Cu2+; Thymidine; chromate; K+; Phosphate; Deoxyadenosine; Zn2+; Uridine; Deoxycytidine; Deoxyguanosine; Glucuronate; Deoxyinosine; D-Galacturonate; Fe2+; Na+; Mn2+; Co2+; Guanosine; Cl-; Hg2+; Mg; Vitamin B12; L-Rhamnose; Adenine; Calomide; Oxalate; Formate; H2O; fe3; O2; CO2.
Boundary reactions, cytosol, leaves the system: Biomass; glycogen(n-1); S-Adenosyl-4-methylthio-2-oxobutanoate.
Boundary reactions, extracellular space, enters the system: Spermidine; Folate; L-Histidine; L-Tryptophan; Thiamine phosphate; GSH; Putrescine; Ala-Leu; Sucrose; 8-Amino-7-oxononanoate; Heme; Dephospho-CoA; L-Isoleucine; L-Valine; L-Arginine; S-Adenosyl-L-methionine; 1,2-Diacyl-sn-glycerol dioctadecanoyl; L-Cystine.
Boundary reactions, extracellular space, leaves the system: 7-8-Diaminononanoate.